Citrate cycle (TCA cycle) - Thermococcus sp. P6
KEGG pathway thy00020
Organism: Thermococcus sp. P6 (Prokaryotes > Archaea > Methanobacteriota > Thermococcus)
Genes are placed on KEGG's reference pathway by orthology. The organism may not use every step.
Class: Metabolism > Carbohydrate metabolism

[Reactions]
- 2-Oxoglutarate <=> Succinyl-CoA. 2 Reduced ferredoxin + Succinyl-CoA + CO2 + 2 H+ <=> 2 Oxidized ferredoxin + 2-Oxoglutarate + CoA (R01197, EC 1.2.7.11, 1.2.7.3). Catalysed by 2-oxoglutarate/2-oxoacid ferredoxin oxidoreductase subunit alpha: A3L12_05315, A3L12_05330; 2-oxoglutarate/2-oxoacid ferredoxin oxidoreductase subunit beta: A3L12_05320, A3L12_05335; 2-oxoglutarate ferredoxin oxidoreductase subunit delta: A3L12_05310; 2-oxoglutarate ferredoxin oxidoreductase subunit gamma: A3L12_05325, A3L12_05340.
- Pyruvate <=> Acetyl-CoA. 2 Reduced ferredoxin + Acetyl-CoA + CO2 + 2 H+ <=> 2 Oxidized ferredoxin + Pyruvate + CoA (R01196, EC 1.2.7.1, 1.2.7.11). Catalysed by pyruvate ferredoxin oxidoreductase alpha subunit: porA (A3L12_04040); pyruvate ferredoxin oxidoreductase beta subunit: A3L12_04045; pyruvate ferredoxin oxidoreductase delta subunit: porD (A3L12_04035); 2-oxoglutarate/2-oxoacid ferredoxin oxidoreductase subunit alpha: A3L12_05315, A3L12_05330; 2-oxoglutarate/2-oxoacid ferredoxin oxidoreductase subunit beta: A3L12_05320, A3L12_05335; 2-oxoisovalerate/pyruvate ferredoxin oxidoreductase gamma subunit: A3L12_04015.
- Oxaloacetate => Phosphoenolpyruvate. GTP + Oxaloacetate <=> GDP + Phosphoenolpyruvate + CO2 (R00431, EC 4.1.1.32). Catalysed by phosphoenolpyruvate carboxykinase (GTP): A3L12_07200.
- Oxaloacetate => Phosphoenolpyruvate. ITP + Oxaloacetate <=> IDP + Phosphoenolpyruvate + CO2 (R00726, EC 4.1.1.32). Catalysed by phosphoenolpyruvate carboxykinase (GTP): A3L12_07200.
- Pyruvate => Oxaloacetate. ATP + Pyruvate + HCO3- <=> ADP + Orthophosphate + Oxaloacetate (R00344, EC 6.4.1.1). Catalysed by pyruvate carboxylase subunit B: A3L12_07315.

[Modules complete in this genome]
- Gluconeogenesis, oxaloacetate => fructose-6P (M00003)
- Pyruvate oxidation, pyruvate => acetyl-CoA (M00307)
